Atrazine degradation in Arthrobacter sp. (strain FB24)
Subsystem of Path2Models BMID000000141785, a genome-scale metabolic model of Arthrobacter sp. (strain FB24). It holds 9 reactions and 12 genes.
The model assigns no subsystems; reactions are grouped by the KEGG pathway of their KEGG reaction, so a group may be only a fragment of its pathway. Arrows are two-way because the pipeline did not curate directions.

1. Urea amidohydrolase (MNXR5297_i), EC 3.5.1.5
   2 H(+) + urea + H2O <=> CO(2) + 2 NH4(+)  (intracellular)
   Genes: Arth_0241 or Arth_0242 or Arth_0243 or MetaCyc_GHIF_247_MONOMER or MetaCyc_GHIF_248_MONOMER or MetaCyc_GHIF_249_MONOMER

2. urea-1-carboxylate amidohydrolase (MNXR681_i), EC 3.5.1.54
   3 H(+) + urea-1-carboxylate + H2O <=> 2 CO(2) + 2 NH4(+)  (intracellular)
   Genes: Arth_3670

3. N-isopropylammelide isopropylaminohydrolase (MNXR58035_i), EC 3.5.4.3, 3.5.99.4
   H(+) + H(+) + H2O + ammelide <=> cyanuric acid + NH4(+)  (intracellular)
   Genes: Arth_3600

4. N-Isopropylammelide isopropylaminohydrolase (MNXR6545_i), EC 3.5.99.4
   H(+) + N-isopropylammelide + H2O <=> cyanuric acid + isopropylaminium  (intracellular)
   Genes: Arth_3600 or MetaCyc_GHIF_3675_MONOMER

5. Deisopropylhydroxyatrazine aminohydrolase (MNXR16203_i), EC 3.5.99.-
   H(+) + H2O + 4-amino-6-(ethylamino)-1,3,5-triazin-2-ol <=> NH4(+) + N-ethylammelide  (intracellular)

6. 4-(ethylamino)-2-hydroxy-6-(isopropylamino)-1,3,5-triazine ethylaminohydrolase (MNXR60338_i), EC 3.5.99.3
   H2O + 4-amino-6-chloro-1,3,5-triazin-2-ol <=> 2 H(+) + ammelide + Cl(-)  (intracellular)
   Genes: Arth_3425

7. R05572 (MNXR16201_i), EC 3.8.1.-
   H2O + deisopropylatrazine <=> H(+) + Cl(-) + 4-amino-6-(ethylamino)-1,3,5-triazin-2-ol  (intracellular)
   Genes: MetaCyc_GHIF_3673_MONOMER

8. Atrazine chlorohydrolase (MNXR899_i), EC 3.8.1.8
   H2O + atrazine <=> H(+) + 4-ethylamino-6-isopropylamino-1,3,5-triazin-2-ol + Cl(-)  (intracellular)
   Genes: MetaCyc_GHIF_3498_MONOMER

9. 4-(Ethylamino)-2-hydroxy-6-(isopropylamino)-1,3,5-triazine ethylaminohydrolase (MNXR6544_i), EC 3.5.99.3
   H(+) + 4-ethylamino-6-isopropylamino-1,3,5-triazin-2-ol + H2O <=> N-isopropylammelide + ethylamine  (intracellular)
   Genes: Arth_3425 or MetaCyc_GHIF_3498_MONOMER

Genes: Arth_0241, Arth_0242, Arth_0243, MetaCyc_GHIF_247_MONOMER, MetaCyc_GHIF_248_MONOMER, MetaCyc_GHIF_249_MONOMER, Arth_3670, Arth_3600, Arth_3425, MetaCyc_GHIF_3498_MONOMER, MetaCyc_GHIF_3675_MONOMER, MetaCyc_GHIF_3673_MONOMER